Aliivibrio_sp_A20_bc64_testmultiplegenomes (TheMEMOLab/SalmonMicrobialGenomeAtlas_SMGA): Fructose and mannose metabolism
Organism: an organism or community that the file does not name
4 reactions and 4 genes.
The model file names no subsystems; reactions are grouped by the subsystem or pathway that their identifiers have in BiGG, VMH, KEGG or MetaCyc, so a group may be only a fragment of its pathway.

1. D mannose 6 phosphate 1 6 phosphomutase, EC 5.4.2.8
   D-Mannose 6-phosphate ⇌ D-Mannose 1-phosphate  (cytosol)
   Genes: Aliivibrio_sp._A20_bc64__testmultiplegenomes.RAST.CDS.2356

2. ATP D fructose 1 phosphate 6 phosphotransferase, EC 2.7.1.56
   ATP + D-Fructose 1-phosphate → H+ + ADP + D-Fructose 1,6-bisphosphate  (cytosol)
   Genes: Aliivibrio_sp._A20_bc64__testmultiplegenomes.RAST.CDS.3985

3. D Fructose 1 phosphate D glyceraldehyde 3 phosphate lyase, EC 4.1.2.13
   D-Fructose 1-phosphate ⇌ Dihydroxyacetone phosphate + D-Glyceraldehyde  (cytosol)
   Genes: Aliivibrio_sp._A20_bc64__testmultiplegenomes.RAST.CDS.1177

4. Protein Npai phosphohistidine sugar Npai phosphotransferase, EC 2.7.1.69
   L Sorbose + nprsphis ⇌ srbL1p + phis  (cytosol)
   Genes: Aliivibrio_sp._A20_bc64__testmultiplegenomes.RAST.CDS.3236